Glycerophospholipid metabolism in Corynebacterium halotolerans YIM 70093 = DSM 44683
Subsystem of Path2Models BMID000000142765, a genome-scale metabolic model of Corynebacterium halotolerans YIM 70093 = DSM 44683. It holds 9 reactions and 9 genes.
The model assigns no subsystems; reactions are grouped by the KEGG pathway of their KEGG reaction, so a group may be only a fragment of its pathway. Arrows are two-way because the pipeline did not curate directions.

1. sn-Glycero-3-phosphoethanolamine glycerophosphohydrolase, EC 3.1.4.2, 3.1.4.46
   H2O + sn-glycero-3-phosphoethanolamine zwitterion <-> H(+) + ethanolamine + sn-glycerol 3-phosphate(2-)  (intracellular)
   Genes: A605_12865 or A605_13250

2. sn-Glycerol-3-phosphate:NAD+ 2-oxidoreductase, EC 1.1.1.261, 1.1.1.8, 1.1.1.94
   H(+) + NADH(2-) + glycerone phosphate <-> sn-glycerol 3-phosphate(2-) + NAD(+)  (intracellular)
   Genes: A605_06630

3. sn-Glycerol-3-phosphate:NADP+ 2-oxidoreductase, EC 1.1.1.261, 1.1.1.94
   H(+) + NADPH + glycerone phosphate <-> NADP(+) + sn-glycerol 3-phosphate(2-)  (intracellular)
   Genes: A605_06630

4. sn-Glycero-3-phosphocholine glycerophosphohydrolase, EC 3.1.4.2, 3.1.4.46
   H2O + L-alpha-glycerophosphocholine <-> H(+) + sn-glycerol 3-phosphate(2-) + choline  (intracellular)
   Genes: A605_12865 or A605_13250

5. CDP-diacylglycerol:sn-glycerol-3-phosphate 3-phosphatidyltransferase, EC 2.7.8.5
   H(+) + CMP + 3-(3-sn-phosphatidyl)-sn-glycerol 1-phosphate <-> a CDP-diacylglycerol + sn-glycerol 3-phosphate(2-)  (intracellular)
   Genes: A605_08140 or A605_08515

6. CTP:phosphatidate cytidyltransferase, EC 2.7.7.41
   H(+) + diphosphate(3-) + a CDP-diacylglycerol <-> H(+) + a 1,2-diacylglycerol-3-phosphate + CTP(3-)  (intracellular)
   Genes: A605_08840

7. acyl-CoA:1-acyl-sn-glycerol-3-phosphate 2-O-acyltransferase, EC 2.3.1.51
   a 1,2-diacylglycerol-3-phosphate + CoA <-> 1-acyl-sn-glycerol 3-phosphate + acyl-CoA  (intracellular)
   Genes: A605_09580

8. CDP-diacylglycerol:phosphatidylglycerol 3-phosphatidyltransferase, EC 2.7.8.-, 2.7.8.5
   H(+) + CMP + a cardiolipin <-> a CDP-diacylglycerol + sn-glycerol 3-phosphate(2-)  (intracellular)
   Genes: A605_08665 or A605_12465

9. R07390, EC 2.7.8.-
   alditol + a cardiolipin <-> 2 sn-glycerol 3-phosphate(2-)  (intracellular)
   Genes: A605_08665 or A605_12465

Genes: A605_09580, A605_12865, A605_13250, A605_06630, A605_08840, A605_08140, A605_08515, A605_08665, A605_12465